Pathway: ABC transporters - Streptococcus pyogenes M1 476 (serotype M1)
KEGG pathway spym02010
Organism: Streptococcus pyogenes M1 476 (serotype M1) (Prokaryotes > Bacteria > Bacilli > Streptococcus)
Projected from a reference pathway through KEGG orthologs, so not all of it need apply to this organism.
Only part of this genome's gene assignments is listed here.
Class: Environmental Information Processing > Membrane transport

The ATP-binding cassette (ABC) transporters form one of the largest known protein families, and are widespread in bacteria, archaea, and eukaryotes. They couple ATP hydrolysis to active transport of a wide variety of substrates such as ions, sugars, lipids, sterols, peptides, proteins, and drugs. The structure of a prokaryotic ABC transporter usually consists of three components; typically two integral membrane proteins each having six transmembrane segments, two peripheral proteins that bind and hydrolyze ATP, and a periplasmic (or lipoprotein) substrate-binding protein. Many of the genes for the three components form operons as in fact observed in many bacterial and archaeal genomes. On the other hand, in a typical eukaryotic ABC transporter, the membrane spanning protein and the ATP-binding protein are fused, forming a multi-domain protein with the membrane-spanning domain (MSD) and the nucleotide-binding domain (NBD).

Interactions and regulation (reference wiring, genes placed by orthology):
- Orthophosphate is linked to the complex of pstB/pstB2 + pstA + pstC + pstS (relation type not given).
- L-Glutamine is linked to the complex of glnQ.2 + glnH (relation type not given).
- Spermidine/Putrescine is linked to the complex of potA + potB + potC (relation type not given).
- L-Cystine is linked to the complex of M1GAS476_1440 [tcyC] + M1GAS476_0768 [tcyA] (relation type not given).
- L-Arginine/L-Lysine/L-Histidine is linked to the complex of artQ + artP (relation type not given).
- Maltose/Maltodextrin is linked to msmK (relation type not given).
- Betaine/Choline/L-Proline is linked to the complex of opuAA + opuABC (relation type not given).
- Betaine/Choline/L-Proline is linked to proV (relation type not given).
- Galactose oligosaccharide/Cyclomaltodextrin/Maltodextrin is linked to the complex of msmK + malG/malD + malF/malC + malE/malX (relation type not given).
- Melibiose/Raffinose/Isomaltotriose is linked to msmK (relation type not given).
- Mannitol/D-Sorbitol is linked to msmK (relation type not given).
- Sucrose/Maltose/alpha,alpha-Trehalose is linked to msmK (relation type not given).
- Aldotetraouronic acid is linked to the complex of M1GAS476_1377 [lplC] + M1GAS476_1376 [lplA] (relation type not given).
- Oligopeptide is linked to the complex of opp + oppC + oppB + oppA (relation type not given).
- Cellobiose is linked to msmK (relation type not given).
- alpha-1,5-L-Arabinobiose/alpha-1,5-L-Arabinotriose/alpha-1,5-L-Arabinotetraose is linked to msmK (relation type not given).
- Chitobiose is linked to msmK (relation type not given).
- D-Glucose/D-Mannose is linked to msmK (relation type not given).
- Adenosine/Inosine/Uridine is linked to the complex of M1GAS476_0176 [bmpA] + M1GAS476_0997 [nupC] + M1GAS476_0998 [nupB] (relation type not given).
- Zinc cation is linked to the complex of adcC + adcB + lmb/znuA (relation type not given).
- Fe2+/Fe3+/Copper is linked to the complex of mtsB + mtsC (relation type not given).
- Biotin is linked to cbi (relation type not given).

Genes:
- opuAA (M1GAS476_0196): glycine betaine transport ATP-binding protein [K02000; EC 7.6.2.9]
- opuABC (M1GAS476_0197): glycine betaine/proline transport system permease protein [K02001, K02002]
- pstB (M1GAS476_1009): phosphate transporter ATP-binding protein [K02036; EC 7.3.2.1]
- pstB2 (M1GAS476_1010): phosphate transporter ATP-binding protein [K02036; EC 7.3.2.1]
- pstC (M1GAS476_1012): phosphate transport system permease protein [K02037]
- pstA (M1GAS476_1011): phosphate transport system permease protein [K02038]
- pstS (M1GAS476_1013): phosphate transport system substrate-binding protein [K02040]
- M1GAS476_0768: cystine-binding protein [K02424]
- proV (M1GAS476_0912): glycine betaine transport ATP-binding protein [K05847; EC 7.6.2.9]
- M1GAS476_0176: nucleoside-binding protein [K07335]
- ftsX (M1GAS476_0586): cell division transport system permease protein [K09811]
- ftsE (M1GAS476_0585): cell division transport system ATP-binding protein [K09812]
- lmb (M1GAS476_0225): zinc transport system substrate-binding protein [K09815]
- znuA (M1GAS476_0597): zinc transport system substrate-binding protein [K09815]
- adcB (M1GAS476_0115): zinc transport system permease protein [K09816]
- adcC (M1GAS476_0114): high-affinity zinc uptake system ATP-binding protein [K09817; EC 7.2.2.20]
- M1GAS476_1440: transporter [K10010; EC 7.4.2.1]
- glnH (M1GAS476_1135): glutamine transport system substrate-binding protein [K10036, K10037]
- glnQ.2 (M1GAS476_1136): glutamine ABC transporter ATP-binding protein [K10038; EC 7.4.2.1]
- msmK (M1GAS476_0254): multiple sugar transport system ATP-binding protein [K10112; EC 7.5.2.-]
- opp (M1GAS476_1704): oligopeptide transport system ATP-binding protein [K10823]
- potC (M1GAS476_0885): spermidine/putrescine transport system permease protein [K11070]
- potB (M1GAS476_0884): spermidine/putrescine transport system permease protein [K11071]
- potA (M1GAS476_0882): spermidine/putrescine transporter ATP-binding protein [K11072; EC 7.6.2.11]
- mtsC (M1GAS476_0434): iron/zinc/manganese/copper transport system permease protein [K11705]
- mtsB (M1GAS476_0433): iron/zinc/manganese/copper transport system ATP-binding protein [K11706]
- oppA (M1GAS476_1708): oligopeptide transport system substrate-binding protein [K15580]
- oppB (M1GAS476_1707): oligopeptide transport system permease protein [K15581]
- oppC (M1GAS476_1706): oligopeptide transport system permease protein [K15582]
- opp (M1GAS476_1705): oligopeptide transport system ATP-binding protein [K15583]
- malE (M1GAS476_1117): arabinogalactan oligomer / maltooligosaccharide transport system substrate-binding protein [K15770]
- malX (M1GAS476_1126): arabinogalactan oligomer / maltooligosaccharide transport system substrate-binding protein [K15770]
- malF (M1GAS476_1118): arabinogalactan oligomer / maltooligosaccharide transport system permease protein [K15771]
- malC (M1GAS476_1123): arabinogalactan oligomer / maltooligosaccharide transport system permease protein [K15771]
- malG (M1GAS476_1119): arabinogalactan oligomer / maltooligosaccharide transport system permease protein [K15772]
- malD (M1GAS476_1122): arabinogalactan oligomer / maltooligosaccharide transport system permease protein [K15772]
- cbi (M1GAS476_1893): energy-coupling factor transport system permease protein [K16785]
- cbi (M1GAS476_1945): energy-coupling factor transport system permease protein [K16785]
- cbi (M1GAS476_1895): energy-coupling factor transport system ATP-binding protein [K16786; EC 7.-.-.-]
- cbi (M1GAS476_1894): energy-coupling factor transport system ATP-binding protein [K16787; EC 7.-.-.-]
- artQ (M1GAS476_1301): arginine/lysine/histidine transport system permease protein [K17077]
- M1GAS476_1376: sugar-binding protein [K17318]
- M1GAS476_1377: sugar transporter permease [K17320]
- M1GAS476_1758: multidrug resistance ABC transporter ATP-binding protein/permease [K18892]
- srtF (M1GAS476_0865): lantibiotic transport system ATP-binding protein [K20490]
- srtE (M1GAS476_0866): lantibiotic transport system permease protein [K20491]
- srtG (M1GAS476_0867): lantibiotic transport system permease protein [K20492]
- artP (M1GAS476_1300): arginine transport ATP-binding protein [K23060; EC 7.4.2.1]
- M1GAS476_0998: nucleoside transporter permease [K23535]
- M1GAS476_0997: nucleoside transporter permease [K23536]
